# Cardiolipin Biosynthesis CL(13:0/16:0/16:0/i-19:0) (SMP0269386)

Organism: Mus musculus
Category: Metabolite Pathway / Metabolic

## Summary
Cardiolipin (CL) is an important component of the inner mitochondrial membrane where it constitutes about 20% of the total lipid composition. It is essential for the optimal function of numerous enzymes that are involved in mitochondrial energy metabolism (Wikipedia). Cardiolipin biosynthesis occurs mainly in the mitochondria, but there also exists an alternative synthesis route for CDP-diacylglycerol that takes place in the endoplasmic reticulum. This second route may supplement this pathway. All membrane-localized enzymes are coloured dark green in the image. First, dihydroxyacetone phosphate (or glycerone phosphate) from glycolysis is used by the cytosolic enzyme glycerol-3-phosphate dehydrogenase [NAD(+)] to synthesize sn-glycerol 3-phosphate. Second, the mitochondrial outer membrane enzyme glycerol-3-phosphate acyltransferase esterifies an acyl-group to the sn-1 position of sn-glycerol 3-phosphate to form 1-acyl-sn-glycerol 3-phosphate (lysophosphatidic acid or LPA). Third, the enzyme 1-acyl-sn-glycerol-3-phosphate acyltransferase converts LPA into phosphatidic acid (PA or 1,2-diacyl-sn-glycerol 3-phosphate) by esterifying an acyl-group to the sn-2 position of the glycerol backbone. PA is then transferred to the inner mitochondrial membrane to continue cardiolipin synthesis. Fourth, magnesium-dependent phosphatidate cytidylyltransferase catalyzes the conversion of PA into CDP-diacylglycerol. Fifth, CDP-diacylglycerol--glycerol-3-phosphate 3-phosphatidyltransferase synthesizes phosphatidylglycerophosphate (PGP). Sixth, phosphatidylglycerophosphatase and protein-tyrosine phosphatase dephosphorylates PGP to form phosphatidylglycerol (PG). Last, cardiolipin synthase catalyzes the synthesis of cardiolipin by transferring a phosphatidyl group from a second CDP-diacylglycerol to PG. It requires a divalent metal cation cofactor.

## References
PMID 3027100, PMID 3755721, PMID 3015943, PMID 1721057, PMID 16682971, PMID 16141072